One subsystem of 2015_09_11_model (marichards/methanococcus), a genome-scale metabolic model of an organism or community that the file does not name: 3 reactions and 1 gene.

1. Propinol adenylate:CoA ligase (AMP-forming), EC 6.2.1.1, 6.2.1.17
   CoA + Propionyladenylate -> AMP + Propionyl-CoA  (cytosol)
   Genes: mmp0148

2. Propanoate:CoA ligase (ADP-forming), EC 6.2.1.13
   CoA + ATP + Propionate <-> Phosphate + ADP + Propionyl-CoA  (cytosol)
   Genes: mmp0148

3. Propanoate:CoA ligase (AMP-forming), EC 6.2.1.1, 6.2.1.17
   PPi + Propionyladenylate -> H + ATP + Propionate  (cytosol)
   Genes: mmp0148

Subsystem: Protein Acetylation and Deacetylation in Bacteria